# Metabolic pathways - Wolbachia endosymbiont of Delia radicum (part 2 of 3)
KEGG pathway wej01100
Organism: Wolbachia endosymbiont of Delia radicum (Prokaryotes > Bacteria > Alphaproteobacteria > Wolbachia)
Genes are placed on KEGG's reference pathway by orthology. The organism may not use every step.

Lysine biosynthesis, succinyl-DAP pathway, aspartate => lysine (module M00016, partly present)
(5) 2,3,4,5-Tetrahydrodipicolinate <=> N-Succinyl-2-L-amino-6-oxoheptanedioate. Succinyl-CoA + 2,3,4,5-Tetrahydrodipicolinate + H2O <=> CoA + N-Succinyl-2-L-amino-6-oxoheptanedioate (R04365, EC 2.3.1.117). Catalysed by 2,3,4,5-tetrahydropyridine-2,6-dicarboxylate N-succinyltransferase: dapD (L2227_03270).
(6) N-Succinyl-2-L-amino-6-oxoheptanedioate <=> N-Succinyl-LL-2,6-diaminoheptanedioate. N-Succinyl-LL-2,6-diaminoheptanedioate + 2-Oxoglutarate <=> N-Succinyl-2-L-amino-6-oxoheptanedioate + L-Glutamate (R04475, EC 2.6.1.17). Catalysed by acetylornithine/N-succinyldiaminopimelate aminotransferase: L2227_03155, L2227_04355.
(7) N-Succinyl-LL-2,6-diaminoheptanedioate <=> LL-2,6-Diaminoheptanedioate. N-Succinyl-LL-2,6-diaminoheptanedioate + H2O <=> Succinate + LL-2,6-Diaminoheptanedioate (R02734, EC 3.5.1.18). Catalysed by succinyl-diaminopimelate desuccinylase: dapE (L2227_07390).
(8) LL-2,6-Diaminoheptanedioate <=> meso-2,6-Diaminoheptanedioate (R02735, EC 5.1.1.7). Catalysed by diaminopimelate epimerase: dapF (L2227_05995).
(9) meso-2,6-Diaminoheptanedioate <=> L-Lysine. Reaction R00451. No gene is listed for this step.

Riboflavin biosynthesis, plants and bacteria, GTP => riboflavin/FMN/FAD (module M00125, partly present)
(1) GTP <=> 2,5-Diamino-6-(5-phospho-D-ribosylamino)pyrimidin-4(3H)-one. GTP + 4 H2O <=> Formate + 2,5-Diamino-6-(5-phospho-D-ribosylamino)pyrimidin-4(3H)-one + 2 Orthophosphate (R00425, EC 3.5.4.25). Catalysed by GTP cyclohydrolase II: L2227_06930.
(2) 2,5-Diamino-6-(5-phospho-D-ribosylamino)pyrimidin-4(3H)-one <=> 5-Amino-6-(5'-phosphoribosylamino)uracil. 2,5-Diamino-6-(5-phospho-D-ribosylamino)pyrimidin-4(3H)-one + H2O <=> 5-Amino-6-(5'-phosphoribosylamino)uracil + Ammonia (R03459, EC 3.5.4.26). Catalysed by diaminohydroxyphosphoribosylaminopyrimidine deaminase / 5-amino-6-(5-phosphoribosylamino)uracil reductase: ribD (L2227_03250).
(3) 5-Amino-6-(5'-phosphoribosylamino)uracil <=> 5-Amino-6-(5'-phospho-D-ribitylamino)uracil. 5-Amino-6-(5'-phospho-D-ribitylamino)uracil + NADP+ <=> 5-Amino-6-(5'-phosphoribosylamino)uracil + NADPH + H+ (R03458, EC 1.1.1.193). Catalysed by diaminohydroxyphosphoribosylaminopyrimidine deaminase / 5-amino-6-(5-phosphoribosylamino)uracil reductase: ribD.
(4) 5-Amino-6-(5'-phospho-D-ribitylamino)uracil <=> 5-Amino-6-(1-D-ribitylamino)uracil. Reaction R07280. No gene is listed for this step.
(5) New starting compound: D-Ribulose 5-phosphate <=> L-3,4-Dihydroxybutan-2-one 4-phosphate. D-Ribulose 5-phosphate <=> L-3,4-Dihydroxybutan-2-one 4-phosphate + Formate (R07281, EC 4.1.99.12). Catalysed by 3,4-dihydroxy 2-butanone 4-phosphate synthase: ribB (L2227_01335).
(6) 5-Amino-6-(1-D-ribitylamino)uracil + L-3,4-Dihydroxybutan-2-one 4-phosphate <=> 6,7-Dimethyl-8-(D-ribityl)lumazine. 5-Amino-6-(1-D-ribitylamino)uracil + L-3,4-Dihydroxybutan-2-one 4-phosphate <=> 6,7-Dimethyl-8-(D-ribityl)lumazine + 2 H2O + Orthophosphate (R04457, EC 2.5.1.78). Catalysed by 6,7-dimethyl-8-ribityllumazine synthase: L2227_02600.
(7) 6,7-Dimethyl-8-(D-ribityl)lumazine <=> Riboflavin. 2 6,7-Dimethyl-8-(D-ribityl)lumazine <=> Riboflavin + 5-Amino-6-(1-D-ribitylamino)uracil (R00066, EC 2.5.1.9). Catalysed by riboflavin synthase: L2227_03410.
(8) Riboflavin <=> FMN. ATP + Riboflavin <=> ADP + FMN (R00549, EC 2.7.1.26). Catalysed by riboflavin kinase / FMN adenylyltransferase: ribF (L2227_07525).
(9) FMN <=> FAD. ATP + FMN <=> Diphosphate + FAD (R00161, EC 2.7.7.2). Catalysed by riboflavin kinase / FMN adenylyltransferase: ribF.

Heme biosynthesis, plants and bacteria, glutamate => heme (module M00121, partly present)
(1) L-Glutamate <=> L-Glutamyl-tRNA(Glu). tRNA(Glu) + L-Glutamate + ATP <=> L-Glutamyl-tRNA(Glu) + Diphosphate + AMP (R05578, EC 6.1.1.17). Catalysed by glutamyl-tRNA synthetase: gltX (L2227_00960), gltX (L2227_07435).
(2) L-Glutamyl-tRNA(Glu) <=> (S)-4-Amino-5-oxopentanoate. Reaction R04109. No gene is listed for this step.
(3) (S)-4-Amino-5-oxopentanoate <=> 5-Aminolevulinate. Reaction R02272. No gene is listed for this step.
(4) 5-Aminolevulinate <=> Porphobilinogen. 2 5-Aminolevulinate <=> Porphobilinogen + 2 H2O (R00036, EC 4.2.1.24). Catalysed by porphobilinogen synthase: hemB (L2227_03550).
(5) Porphobilinogen <=> Hydroxymethylbilane. 4 Porphobilinogen + H2O <=> Hydroxymethylbilane + 4 Ammonia (R00084, EC 2.5.1.61). Catalysed by hydroxymethylbilane synthase: hemC (L2227_03060).
(6) Hydroxymethylbilane <=> Uroporphyrinogen III. Hydroxymethylbilane <=> Uroporphyrinogen III + H2O (R03165, EC 4.2.1.75). Catalysed by uroporphyrinogen-III synthase: L2227_05535.
(7) Uroporphyrinogen III <=> Coproporphyrinogen III. Uroporphyrinogen III <=> Coproporphyrinogen III + 4 CO2 (R03197, EC 4.1.1.37). Catalysed by uroporphyrinogen decarboxylase: hemE (L2227_05390).
(8) Coproporphyrinogen III <=> Protoporphyrinogen IX. Coproporphyrinogen III + Oxygen <=> Protoporphyrinogen IX + 2 CO2 + 2 H2O (R03220, EC 1.3.3.3). Catalysed by coproporphyrinogen III oxidase: hemF (L2227_07025).
(9) Protoporphyrinogen IX <=> Protoporphyrin. Protoporphyrinogen IX + 3 Acceptor <=> Protoporphyrin + 3 Reduced acceptor (R12605, EC 1.3.99.-). Catalysed by protoporphyrinogen IX oxidase: hemJ (L2227_00865).
(10) Protoporphyrin <=> Heme. Protoporphyrin + Fe2+ <=> Heme + 2 H+ (R00310, EC 4.98.1.1). Catalysed by protoporphyrin/coproporphyrin ferrochelatase: hemH (L2227_05885).

Pimeloyl-ACP biosynthesis, BioC-BioH pathway, malonyl-ACP => pimeloyl-ACP (module M00572, partly present)
(1) Malonyl-[acyl-carrier protein] <=> Malonyl-[acp] methyl ester. Reaction R09543. No gene is listed for this step.
(2) Malonyl-[acp] methyl ester <=> 3-Ketoglutaryl-[acp] methyl ester. Malonyl-[acp] methyl ester + Malonyl-[acyl-carrier protein] <=> 3-Ketoglutaryl-[acp] methyl ester + CO2 + Acyl-carrier protein (R10115, EC 2.3.1.179). Catalysed by 3-oxoacyl-[acyl-carrier-protein] synthase II: fabF.
(3) 3-Ketoglutaryl-[acp] methyl ester <=> 3-Hydroxyglutaryl-[acp] methyl ester. 3-Ketoglutaryl-[acp] methyl ester + NADPH + H+ <=> 3-Hydroxyglutaryl-[acp] methyl ester + NADP+ (R10116, EC 1.1.1.100). Catalysed by 3-oxoacyl-[acyl-carrier protein] reductase: fabG.
(4) 3-Hydroxyglutaryl-[acp] methyl ester <=> Enoylglutaryl-[acp] methyl ester. 3-Hydroxyglutaryl-[acp] methyl ester <=> Enoylglutaryl-[acp] methyl ester + H2O (R10117, EC 4.2.1.59). Catalysed by 3-hydroxyacyl-[acyl-carrier-protein] dehydratase: fabZ.
(5) Enoylglutaryl-[acp] methyl ester <=> Glutaryl-[acp] methyl ester. Enoylglutaryl-[acp] methyl ester + NADPH + H+ <=> Glutaryl-[acp] methyl ester + NADP+ (R10118, EC 1.3.1.10). Catalysed by enoyl-[acyl-carrier protein] reductase I: L2227_04825.
(6) Glutaryl-[acp] methyl ester <=> 3-Ketopimeloyl-[acp] methyl ester. Glutaryl-[acp] methyl ester + Malonyl-[acyl-carrier protein] <=> 3-Ketopimeloyl-[acp] methyl ester + CO2 + Acyl-carrier protein (R10119, EC 2.3.1.179). Catalysed by 3-oxoacyl-[acyl-carrier-protein] synthase II: fabF.
(7) 3-Ketopimeloyl-[acp] methyl ester <=> 3-Hydroxypimeloyl-[acp] methyl ester. 3-Ketopimeloyl-[acp] methyl ester + NADPH + H+ <=> 3-Hydroxypimeloyl-[acp] methyl ester + NADP+ (R10120, EC 1.1.1.100). Catalysed by 3-oxoacyl-[acyl-carrier protein] reductase: fabG.
(8) 3-Hydroxypimeloyl-[acp] methyl ester <=> Enoylpimeloyl-[acp] methyl ester. 3-Hydroxypimeloyl-[acp] methyl ester <=> Enoylpimeloyl-[acp] methyl ester + H2O (R10121, EC 4.2.1.59). Catalysed by 3-hydroxyacyl-[acyl-carrier-protein] dehydratase: fabZ.
(9) Enoylpimeloyl-[acp] methyl ester <=> Pimeloyl-[acyl-carrier protein] methyl ester. Enoylpimeloyl-[acp] methyl ester + NADPH + H+ <=> Pimeloyl-[acyl-carrier protein] methyl ester + NADP+ (R10122, EC 1.3.1.10). Catalysed by enoyl-[acyl-carrier protein] reductase I: L2227_04825.
(10) Pimeloyl-[acyl-carrier protein] methyl ester <=> Pimeloyl-[acyl-carrier protein]. Reaction R09725. No gene is listed for this step.

Tetrahydrofolate biosynthesis, mediated by ribA and trpF, GTP => THF (module M00840, partly present)
(1) GTP <=> 2,5-Diamino-6-(5-phospho-D-ribosylamino)pyrimidin-4(3H)-one. Reaction R00425 (L2227_06930), as in step 1 of module M00125.
(2) 2,5-Diamino-6-(5-phospho-D-ribosylamino)pyrimidin-4(3H)-one <=> Dihydroneopterin phosphate. Reaction R11072. No gene is listed for this step.
(3) Dihydroneopterin phosphate <=> 7,8-Dihydroneopterin. Reaction R04621. No gene is listed for this step.
(4) 7,8-Dihydroneopterin <=> 6-(Hydroxymethyl)-7,8-dihydropterin. 7,8-Dihydroneopterin <=> Glycolaldehyde + 6-(Hydroxymethyl)-7,8-dihydropterin (R03504, EC 4.1.2.25). Catalysed by 7,8-dihydroneopterin aldolase/epimerase/oxygenase: L2227_05190.
(5) 6-(Hydroxymethyl)-7,8-dihydropterin <=> 6-Hydroxymethyl-7,8-dihydropterin diphosphate. ATP + 6-(Hydroxymethyl)-7,8-dihydropterin <=> AMP + 6-Hydroxymethyl-7,8-dihydropterin diphosphate (R03503, EC 2.7.6.3). Catalysed by 2-amino-4-hydroxy-6-hydroxymethyldihydropteridine diphosphokinase / dihydropteroate synthase: folP (L2227_05185).
(6) From the product of step 4: 6-(Hydroxymethyl)-7,8-dihydropterin <=> Dihydropteroate. 6-(Hydroxymethyl)-7,8-dihydropterin + 4-Aminobenzoate <=> Dihydropteroate + H2O (R03066, EC 2.5.1.15). Catalysed by 2-amino-4-hydroxy-6-hydroxymethyldihydropteridine diphosphokinase / dihydropteroate synthase: folP.
(7) From the product of step 5: 6-Hydroxymethyl-7,8-dihydropterin diphosphate <=> Dihydropteroate. 6-Hydroxymethyl-7,8-dihydropterin diphosphate + 4-Aminobenzoate <=> Diphosphate + Dihydropteroate (R03067, EC 2.5.1.15). Catalysed by 2-amino-4-hydroxy-6-hydroxymethyldihydropteridine diphosphokinase / dihydropteroate synthase: folP.
(8) Dihydropteroate <=> Dihydrofolate. ATP + Dihydropteroate + L-Glutamate <=> ADP + Orthophosphate + Dihydrofolate (R02237, EC 6.3.2.12, 6.3.2.17). Catalysed by dihydrofolate synthase / folylpolyglutamate synthase: L2227_00640, L2227_05295.
(9) Dihydrofolate <=> Tetrahydrofolate. Tetrahydrofolate + NAD+ <=> Dihydrofolate + NADH + H+ (R00936, EC 1.5.1.3). Catalysed by dihydrofolate reductase: L2227_05180. Alternatively: Tetrahydrofolate + NADP+ <=> Dihydrofolate + NADPH + H+ (R00939, EC 1.5.1.3). Catalysed by dihydrofolate reductase: L2227_05180.

Gluconeogenesis, oxaloacetate => fructose-6P (module M00003, partly present)
(1) Oxaloacetate <=> Phosphoenolpyruvate. Reaction R00431 or R00726 or R00341. No gene is listed for this step.
(2) Phosphoenolpyruvate <=> 2-Phospho-D-glycerate. 2-Phospho-D-glycerate <=> Phosphoenolpyruvate + H2O (R00658, EC 4.2.1.11). Catalysed by enolase 1/2/3: eno (L2227_02290).
(3) 2-Phospho-D-glycerate <=> 3-Phospho-D-glycerate (R01518, EC 5.4.2.12). Catalysed by 2,3-bisphosphoglycerate-independent phosphoglycerate mutase: gpmI (L2227_00480).
(4) 3-Phospho-D-glycerate <=> 3-Phospho-D-glyceroyl phosphate. Reaction R01512 (L2227_06285), as in step 2 of module M00165.
(5) 3-Phospho-D-glyceroyl phosphate <=> D-Glyceraldehyde 3-phosphate. Reaction R01061 (L2227_01030), as in step 3 of module M00165.
(6) D-Glyceraldehyde 3-phosphate <=> Glycerone phosphate. Reaction R01015 (L2227_04865), as in step 4 of module M00165.
(7) Glycerone phosphate + D-Glyceraldehyde 3-phosphate <=> D-Fructose 1,6-bisphosphate. Reaction R01068 (L2227_04560), as in step 5 of module M00165.
(8) D-Fructose 1,6-bisphosphate <=> D-Fructose 6-phosphate. Reaction R00762 (glpX), as in step 6 of module M00165.

Ubiquinone biosynthesis, prokaryotes, chorismate (+ polyprenyl-PP) => ubiquinol (module M00117, partly present)
(1) Chorismate <=> 4-Hydroxybenzoate. Reaction R01302. No gene is listed for this step.
(2) 4-Hydroxybenzoate + all-trans-Polyprenyl diphosphate <=> 4-Hydroxy-3-polyprenylbenzoate. all-trans-Polyprenyl diphosphate + 4-Hydroxybenzoate <=> 4-Hydroxy-3-polyprenylbenzoate + Diphosphate (R05000, EC 2.5.1.39). Catalysed by 4-hydroxybenzoate polyprenyltransferase: ubiA (L2227_06985).
(3) 4-Hydroxy-3-polyprenylbenzoate <=> 2-Polyprenylphenol. 2-Polyprenylphenol + CO2 <=> 4-Hydroxy-3-polyprenylbenzoate (R04985, EC 4.1.1.98). Catalysed by 4-hydroxy-3-polyprenylbenzoate decarboxylase: L2227_06990; flavin prenyltransferase: L2227_03140.
(4) 2-Polyprenylphenol <=> 2-Polyprenyl-6-hydroxyphenol. Reaction R08768. No gene is listed for this step.
(5) 2-Polyprenyl-6-hydroxyphenol <=> 2-Polyprenyl-6-methoxyphenol. 2-Polyprenyl-6-hydroxyphenol + S-Adenosyl-L-methionine <=> 2-Polyprenyl-6-methoxyphenol + S-Adenosyl-L-homocysteine (R08769, EC 2.1.1.222). Catalysed by 2-polyprenyl-6-hydroxyphenyl methylase / 3-demethylubiquinone-9 3-methyltransferase: ubiG (L2227_01735).
(6) 2-Polyprenyl-6-methoxyphenol <=> 2-Methoxy-6-all-trans-polyprenyl-1,4-benzoquinol. 2-Polyprenyl-6-methoxyphenol + Oxygen <=> 2-Methoxy-6-all-trans-polyprenyl-1,4-benzoquinol + H2O (R12658, EC 1.14.13.-). Catalysed by 2-octaprenyl-6-methoxyphenol hydroxylase: ubiH (L2227_03630).
(7) 2-Methoxy-6-all-trans-polyprenyl-1,4-benzoquinol <=> 5-Methoxy-2-methyl-3-(all-trans-polyprenyl)benzene-1,4-diol. S-Adenosyl-L-methionine + 2-Methoxy-6-all-trans-polyprenyl-1,4-benzoquinol <=> S-Adenosyl-L-homocysteine + 5-Methoxy-2-methyl-3-(all-trans-polyprenyl)benzene-1,4-diol (R09737, EC 2.1.1.201). Catalysed by demethylmenaquinone methyltransferase / 2-methoxy-6-polyprenyl-1,4-benzoquinol methylase: ubiE (L2227_00765).
(8) 5-Methoxy-2-methyl-3-(all-trans-polyprenyl)benzene-1,4-diol <=> 3-Demethylubiquinol. 5-Methoxy-2-methyl-3-(all-trans-polyprenyl)benzene-1,4-diol + Reduced acceptor + Oxygen <=> 3-Demethylubiquinol + Acceptor + H2O (R12067, EC 1.14.99.60). Catalysed by 3-demethoxyubiquinol 3-hydroxylase: L2227_03350.
(9) 3-Demethylubiquinol <=> Ubiquinol. S-Adenosyl-L-methionine + 3-Demethylubiquinol <=> S-Adenosyl-L-homocysteine + Ubiquinol (R12657, EC 2.1.1.64). Catalysed by 2-polyprenyl-6-hydroxyphenyl methylase / 3-demethylubiquinone-9 3-methyltransferase: ubiG.

C5 isoprenoid biosynthesis, non-mevalonate pathway (module M00096, partly present)
(1) D-Glyceraldehyde 3-phosphate + Pyruvate <=> 1-Deoxy-D-xylulose 5-phosphate. Reaction R05636. No gene is listed for this step.
(2) 1-Deoxy-D-xylulose 5-phosphate <=> 2-C-Methyl-D-erythritol 4-phosphate. 2-C-Methyl-D-erythritol 4-phosphate + NADP+ <=> 1-Deoxy-D-xylulose 5-phosphate + NADPH + H+ (R05688, EC 1.1.1.267). Catalysed by 1-deoxy-D-xylulose-5-phosphate reductoisomerase: dxr (L2227_05570).
(3) 2-C-Methyl-D-erythritol 4-phosphate <=> 4-(Cytidine 5'-diphospho)-2-C-methyl-D-erythritol. 2-C-Methyl-D-erythritol 4-phosphate + CTP <=> 4-(Cytidine 5'-diphospho)-2-C-methyl-D-erythritol + Diphosphate (R05633, EC 2.7.7.60). Catalysed by 2-C-methyl-D-erythritol 4-phosphate cytidylyltransferase / 2-C-methyl-D-erythritol 2,4-cyclodiphosphate synthase: L2227_04970.
(4) 4-(Cytidine 5'-diphospho)-2-C-methyl-D-erythritol <=> 2-Phospho-4-(cytidine 5'-diphospho)-2-C-methyl-D-erythritol. 4-(Cytidine 5'-diphospho)-2-C-methyl-D-erythritol + ATP <=> 2-Phospho-4-(cytidine 5'-diphospho)-2-C-methyl-D-erythritol + ADP (R05634, EC 2.7.1.148). Catalysed by 4-diphosphocytidyl-2-C-methyl-D-erythritol kinase: L2227_01810.
(5) 2-Phospho-4-(cytidine 5'-diphospho)-2-C-methyl-D-erythritol <=> 2-C-Methyl-D-erythritol 2,4-cyclodiphosphate. 2-Phospho-4-(cytidine 5'-diphospho)-2-C-methyl-D-erythritol <=> 2-C-Methyl-D-erythritol 2,4-cyclodiphosphate + CMP (R05637, EC 4.6.1.12). Catalysed by 2-C-methyl-D-erythritol 4-phosphate cytidylyltransferase / 2-C-methyl-D-erythritol 2,4-cyclodiphosphate synthase: L2227_04970.
(6) 2-C-Methyl-D-erythritol 2,4-cyclodiphosphate <=> 1-Hydroxy-2-methyl-2-butenyl 4-diphosphate. 2-C-Methyl-D-erythritol 2,4-cyclodiphosphate + 2 Reduced ferredoxin <=> 1-Hydroxy-2-methyl-2-butenyl 4-diphosphate + H2O + 2 Oxidized ferredoxin (R08689, EC 1.17.7.1). Catalysed by (E)-4-hydroxy-3-methylbut-2-enyl-diphosphate synthase: ispG (L2227_06775). Alternatively: 1-Hydroxy-2-methyl-2-butenyl 4-diphosphate + H2O + Oxidized flavodoxin <=> 2-C-Methyl-D-erythritol 2,4-cyclodiphosphate + Reduced flavodoxin (R10859, EC 1.17.7.3). Catalysed by (E)-4-hydroxy-3-methylbut-2-enyl-diphosphate synthase: ispG.
(7) 1-Hydroxy-2-methyl-2-butenyl 4-diphosphate <=> Isopentenyl diphosphate. 1-Hydroxy-2-methyl-2-butenyl 4-diphosphate + 2 Reduced ferredoxin + 2 H+ <=> Isopentenyl diphosphate + 2 Oxidized ferredoxin + H2O (R05884, EC 1.17.7.4). Catalysed by 4-hydroxy-3-methylbut-2-en-1-yl diphosphate reductase: ispH (L2227_04395).
(8) Isopentenyl diphosphate <=> Dimethylallyl diphosphate. Reaction R01123. No gene is listed for this step.

De novo pyrimidine biosynthesis, glutamine (+ PRPP) => UMP (module M00051, partly present)
(1) L-Glutamine <=> Carbamoyl phosphate. 2 ATP + L-Glutamine + HCO3- + H2O <=> 2 ADP + Orthophosphate + L-Glutamate + Carbamoyl phosphate (R00575, EC 6.3.5.5). Catalysed by carbamoyl-phosphate synthase large subunit: carB (L2227_04315); carbamoyl-phosphate synthase small subunit: carA (L2227_01505).
(2) Carbamoyl phosphate <=> N-Carbamoyl-L-aspartate. Carbamoyl phosphate + L-Aspartate <=> Orthophosphate + N-Carbamoyl-L-aspartate (R01397, EC 2.1.3.2). Catalysed by aspartate carbamoyltransferase catalytic subunit: L2227_05130.
(3) N-Carbamoyl-L-aspartate <=> (S)-Dihydroorotate. (S)-Dihydroorotate + H2O <=> N-Carbamoyl-L-aspartate (R01993, EC 3.5.2.3). Catalysed by dihydroorotase: L2227_02550.
(4) (S)-Dihydroorotate <=> Orotate. (S)-Dihydroorotate + Quinone <=> Orotate + Hydroquinone (R01868, EC 1.3.5.2). Catalysed by dihydroorotate dehydrogenase: L2227_04550.
(5) Orotate + 5-Phospho-alpha-D-ribose 1-diphosphate <=> Orotidine 5'-phosphate. Orotidine 5'-phosphate + Diphosphate <=> Orotate + 5-Phospho-alpha-D-ribose 1-diphosphate (R01870, EC 2.4.2.10). Catalysed by orotate phosphoribosyltransferase: pyrE (L2227_02540).
(6) Orotidine 5'-phosphate <=> UMP. Orotidine 5'-phosphate <=> UMP + CO2 (R00965, EC 4.1.1.23). Catalysed by orotidine-5'-phosphate decarboxylase: pyrF (L2227_01075).

UDP-MurNAc biosynthesis, Fru-6P => UDP-MurNAc (module M00995, partly present)
(1) D-Fructose 6-phosphate <=> D-Glucosamine 6-phosphate. L-Glutamine + D-Fructose 6-phosphate <=> L-Glutamate + D-Glucosamine 6-phosphate (R00768, EC 2.6.1.16). Catalysed by glutamine---fructose-6-phosphate transaminase (isomerizing): glmS (L2227_03035).
(2) D-Glucosamine 6-phosphate <=> alpha-D-Glucosamine 1-phosphate. Reaction R02060. No gene is listed for this step.
(3) alpha-D-Glucosamine 1-phosphate <=> N-Acetyl-alpha-D-glucosamine 1-phosphate. Acetyl-CoA + alpha-D-Glucosamine 1-phosphate <=> CoA + N-Acetyl-alpha-D-glucosamine 1-phosphate (R05332, EC 2.3.1.157). Catalysed by bifunctional UDP-N-acetylglucosamine pyrophosphorylase / glucosamine-1-phosphate N-acetyltransferase: glmU (L2227_03425).
(4) N-Acetyl-alpha-D-glucosamine 1-phosphate <=> UDP-N-acetyl-alpha-D-glucosamine. UTP + N-Acetyl-alpha-D-glucosamine 1-phosphate <=> Diphosphate + UDP-N-acetyl-alpha-D-glucosamine (R00416, EC 2.7.7.23). Catalysed by bifunctional UDP-N-acetylglucosamine pyrophosphorylase / glucosamine-1-phosphate N-acetyltransferase: glmU.
(5) UDP-N-acetyl-alpha-D-glucosamine <=> UDP-N-acetyl-3-(1-carboxyvinyl)-D-glucosamine. Phosphoenolpyruvate + UDP-N-acetyl-alpha-D-glucosamine <=> UDP-N-acetyl-3-(1-carboxyvinyl)-D-glucosamine + Orthophosphate (R00660, EC 2.5.1.7). Catalysed by UDP-N-acetylglucosamine 1-carboxyvinyltransferase: murA (L2227_05940).
(6) UDP-N-acetyl-3-(1-carboxyvinyl)-D-glucosamine <=> UDP-N-acetylmuramate. UDP-N-acetylmuramate + NAD+ <=> UDP-N-acetyl-3-(1-carboxyvinyl)-D-glucosamine + NADH + H+ (R03191, EC 1.3.1.98). Catalysed by UDP-N-acetylmuramate dehydrogenase: murB (L2227_03055). Alternatively: UDP-N-acetylmuramate + NADP+ <=> UDP-N-acetyl-3-(1-carboxyvinyl)-D-glucosamine + NADPH + H+ (R03192, EC 1.3.1.98). Catalysed by UDP-N-acetylmuramate dehydrogenase: murB.

C1-unit interconversion, prokaryotes (module M00140, partly present)
(1) Tetrahydrofolate <=> 5,10-Methylenetetrahydrofolate. 5,10-Methylenetetrahydrofolate + Glycine + H2O <=> Tetrahydrofolate + L-Serine (R00945, EC 2.1.2.1). Catalysed by glycine hydroxymethyltransferase: L2227_05360.
(2) 5,10-Methylenetetrahydrofolate <=> 5,10-Methenyltetrahydrofolate. 5,10-Methylenetetrahydrofolate + NADP+ <=> 5,10-Methenyltetrahydrofolate + NADPH (R01220, EC 1.5.1.5). Catalysed by methylenetetrahydrofolate dehydrogenase (NADP+) / methenyltetrahydrofolate cyclohydrolase: folD (L2227_03135).
(3) 5,10-Methenyltetrahydrofolate <=> 10-Formyltetrahydrofolate. 5,10-Methenyltetrahydrofolate + H2O <=> 10-Formyltetrahydrofolate + H+ (R01655, EC 3.5.4.9). Catalysed by methylenetetrahydrofolate dehydrogenase (NADP+) / methenyltetrahydrofolate cyclohydrolase: folD.
(4) 10-Formyltetrahydrofolate <=> Tetrahydrofolate. Reaction R00943. No gene is listed for this step.

Fatty acid biosynthesis, initiation (module M00082, partly present)
(1) Acetyl-CoA <=> Malonyl-CoA. Reaction R00742. No gene is listed for this step.
(2) Malonyl-CoA <=> Malonyl-[acyl-carrier protein]. Malonyl-CoA + Acyl-carrier protein <=> CoA + Malonyl-[acyl-carrier protein] (R01626, EC 2.3.1.39). Catalysed by [acyl-carrier-protein] S-malonyltransferase: fabD (L2227_00475).
(3) From the substrate of step 1: Acetyl-CoA <=> Acetyl-[acyl-carrier protein]. Reaction R01624. No gene is listed for this step.
(4) Acetyl-[acyl-carrier protein] + Malonyl-[acyl-carrier protein] <=> Acetoacetyl-[acp]. Reaction R04355 (fabF), as in step 1 of module M00083.
  Alternative to steps 3-4: Acetyl-CoA + Malonyl-[acyl-carrier protein] <=> Acetoacetyl-[acp]. Acetyl-CoA + Malonyl-[acyl-carrier protein] <=> Acetoacetyl-[acp] + CoA + CO2 (R10707, EC 2.3.1.180). Catalysed by 3-oxoacyl-[acyl-carrier-protein] synthase III: L2227_05600.

C10-C20 isoprenoid biosynthesis, bacteria (module M00364, partly present)
(1) Dimethylallyl diphosphate + Isopentenyl diphosphate <=> Geranyl diphosphate. Dimethylallyl diphosphate + Isopentenyl diphosphate <=> Diphosphate + Geranyl diphosphate (R01658, EC 2.5.1.1). Catalysed by farnesyl diphosphate synthase: L2227_05915.
(2) Geranyl diphosphate + Isopentenyl diphosphate <=> trans,trans-Farnesyl diphosphate. Geranyl diphosphate + Isopentenyl diphosphate <=> Diphosphate + trans,trans-Farnesyl diphosphate (R02003, EC 2.5.1.10). Catalysed by farnesyl diphosphate synthase: L2227_05915.
(3) trans,trans-Farnesyl diphosphate + Isopentenyl diphosphate <=> Geranylgeranyl diphosphate. Reaction R02061. No gene is listed for this step.

Further reactions
  Propanoyl-CoA <=> (S)-Methylmalonyl-CoA. ATP + Propanoyl-CoA + HCO3- <=> ADP + Orthophosphate + (S)-Methylmalonyl-CoA (R01859, EC 6.4.1.3). Catalysed by propionyl-CoA carboxylase alpha subunit: L2227_00950; propionyl-CoA carboxylase beta subunit: L2227_06235.
  L-Methionine <=> S-Adenosyl-L-methionine. Orthophosphate + Diphosphate + S-Adenosyl-L-methionine <=> ATP + L-Methionine + H2O (R00177, EC 2.5.1.6). Catalysed by S-adenosylmethionine synthetase: metK (L2227_03445).
  trans-Anhydromevalonate 5-phosphate <=> Isopentenyl phosphate. trans-Anhydromevalonate 5-phosphate <=> Isopentenyl phosphate + CO2 (R12895, EC 4.1.1.126). Catalysed by flavin prenyltransferase: L2227_03140.
  2-Phosphoglycolate <=> Glycolate. 2-Phosphoglycolate + H2O <=> Glycolate + Orthophosphate (R01334, EC 3.1.3.18). Catalysed by phosphoglycolate phosphatase: L2227_04520.
  Glycine <=> Ammonia. Glycine + Tetrahydrofolate + NAD+ <=> 5,10-Methylenetetrahydrofolate + Ammonia + CO2 + NADH + H+ (R01221, EC 1.4.1.27). Catalysed by dihydrolipoyl dehydrogenase: lpdA.
  Demethylmenaquinol <=> Menaquinol. Demethylmenaquinol + S-Adenosyl-L-methionine <=> Menaquinol + S-Adenosyl-L-homocysteine (R09736, EC 2.1.1.163). Catalysed by demethylmenaquinone methyltransferase / 2-methoxy-6-polyprenyl-1,4-benzoquinol methylase: ubiE.
  UDP-glucose <=> UDP-glucuronate. UDP-glucose + H2O + 2 NAD+ <=> UDP-glucuronate + 2 NADH + 2 H+ (R00286, EC 1.1.1.22). Catalysed by UDPglucose 6-dehydrogenase: L2227_01860, L2227_02865.
  L-Cystathionine <=> L-Homocysteine. L-Cystathionine + H2O <=> L-Homocysteine + Ammonia + Pyruvate (R01286, EC 4.4.1.13). Catalysed by cysteine-S-conjugate beta-lyase: metC (L2227_06150).
  Coproporphyrin III <=> Fe-coproporphyrin III. Fe-coproporphyrin III + 2 H+ <=> Coproporphyrin III + Fe2+ (R11329, EC 4.99.1.9). Catalysed by protoporphyrin/coproporphyrin ferrochelatase: hemH.
  (Z)-But-2-ene-1,2,3-tricarboxylate <=> (2S,3R)-3-Hydroxybutane-1,2,3-tricarboxylate. (2S,3R)-3-Hydroxybutane-1,2,3-tricarboxylate <=> (Z)-But-2-ene-1,2,3-tricarboxylate + H2O (R04425, EC 4.2.1.99). Catalysed by aconitate hydratase A / 2-methylisocitrate dehydratase: acnA.
  D-Mannose 6-phosphate <=> D-Mannose 1-phosphate (R01818, EC 5.4.2.8). Catalysed by phosphomannomutase: L2227_00690.
  Oxaloacetate <=> L-Aspartate. L-Aspartate + 2-Oxoglutarate <=> Oxaloacetate + L-Glutamate (R00355, EC 2.6.1.1). Catalysed by aspartate aminotransferase: L2227_05385.
  Glycine <=> 5-Aminolevulinate. Succinyl-CoA + Glycine <=> 5-Aminolevulinate + CoA + CO2 (R00830, EC 2.3.1.37). Catalysed by 5-aminolevulinate synthase: hemA (L2227_04375).
  N-Acetyl-L-glutamate <=> N-Acetyl-L-glutamate 5-phosphate. ATP + N-Acetyl-L-glutamate <=> ADP + N-Acetyl-L-glutamate 5-phosphate (R02649, EC 2.7.2.8). Catalysed by acetylglutamate kinase: argB (L2227_07285).
  N-Acetyl-L-glutamate 5-semialdehyde <=> N-Acetylornithine. N-Acetylornithine + 2-Oxoglutarate <=> N-Acetyl-L-glutamate 5-semialdehyde + L-Glutamate (R02283, EC 2.6.1.11). Catalysed by acetylornithine/N-succinyldiaminopimelate aminotransferase: L2227_03155, L2227_04355.
  Anthraniloyl-CoA <=> 2-Methylquinolin-4-ol. Anthraniloyl-CoA + 2 Malonyl-CoA <=> 2-Methylquinolin-4-ol + 3 CO2 + 3 CoA (R12049, EC 2.3.1.-). Catalysed by acyl carrier protein: acpP (L2227_05920).
  Pantetheine 4'-phosphate <=> Dephospho-CoA. ATP + Pantetheine 4'-phosphate <=> Diphosphate + Dephospho-CoA (R03035, EC 2.7.7.3). Catalysed by pantetheine-phosphate adenylyltransferase: coaD (L2227_02980).
  3-Amino-2-oxopropyl phosphate <=> Pyridoxine phosphate. 3-Amino-2-oxopropyl phosphate + 1-Deoxy-D-xylulose 5-phosphate <=> Pyridoxine phosphate + Orthophosphate + 2 H2O (R05838, EC 2.6.99.2). Catalysed by pyridoxine 5-phosphate synthase: L2227_04750.
  Pyridoxine phosphate <=> Pyridoxal phosphate. Pyridoxine phosphate + Oxygen <=> Hydrogen peroxide + Pyridoxal phosphate (R00278, EC 1.4.3.5). Catalysed by pyridoxamine 5'-phosphate oxidase: pdxH (L2227_06250).
  IMP <=> Inosine. IMP + H2O <=> Inosine + Orthophosphate (R01126, EC 3.1.3.5). Catalysed by 5'/3'-nucleotidase: surE (L2227_02375).
  AMP <=> Adenosine. AMP + H2O <=> Adenosine + Orthophosphate (R00183, EC 3.1.3.5). Catalysed by 5'/3'-nucleotidase: surE.
  Thiamine <=> Thiamin diphosphate. ATP + Thiamine <=> AMP + Thiamin diphosphate (R00619, EC 2.7.6.2). Catalysed by thiamine pyrophosphokinase: L2227_02215.
  Ammonia <=> L-Glutamine. ATP + L-Glutamate + Ammonia <=> ADP + Orthophosphate + L-Glutamine (R00253, EC 6.3.1.2). Catalysed by glutamine synthetase: L2227_06955.
  (2R)-3-Sulfolactate <=> 3-Sulfopyruvate. (2R)-3-Sulfolactate + NAD+ <=> 3-Sulfopyruvate + NADH + H+ (R07136, EC 1.1.1.37). Catalysed by malate dehydrogenase: mdh.
  L-Tyrosine <=> 3-(4-Hydroxyphenyl)pyruvate. L-Tyrosine + 2-Oxoglutarate <=> 3-(4-Hydroxyphenyl)pyruvate + L-Glutamate (R00734, EC 2.6.1.1). Catalysed by aspartate aminotransferase: L2227_05385.
  Dephospho-CoA <=> CoA. ATP + Dephospho-CoA <=> ADP + CoA (R00130, EC 2.7.1.24). Catalysed by dephospho-CoA kinase: coaE (L2227_07150).
  1D-myo-Inositol 3-phosphate <=> myo-Inositol. 1D-myo-Inositol 3-phosphate + H2O <=> myo-Inositol + Orthophosphate (R01187, EC 3.1.3.25). Catalysed by myo-inositol-1(or 4)-monophosphatase: L2227_04370.
  Dihydrolipoylprotein <=> Lipoylprotein. Dihydrolipoylprotein + NAD+ <=> Lipoylprotein + NADH + H+ (R03815, EC 1.8.1.4). Catalysed by dihydrolipoyl dehydrogenase: lpdA.
  1-Acyl-sn-glycerol 3-phosphate <=> Phosphatidate. Phosphatidate + CoA <=> 1-Acyl-sn-glycerol 3-phosphate + Acyl-CoA (R02241, EC 2.3.1.51). Catalysed by 1-acyl-sn-glycerol-3-phosphate acyltransferase: L2227_04950.
  GMP <=> Guanosine. GMP + H2O <=> Guanosine + Orthophosphate (R01227, EC 3.1.3.5). Catalysed by 5'/3'-nucleotidase: surE.
  Phenylpyruvate <=> L-Phenylalanine. L-Phenylalanine + 2-Oxoglutarate <=> Phenylpyruvate + L-Glutamate (R00694, EC 2.6.1.1). Catalysed by aspartate aminotransferase: L2227_05385.
